# Microbial metabolism in diverse environments - Mycobacteroides immunogenum (part 3 of 3)
KEGG pathway miz01120
Organism: Mycobacteroides immunogenum (Prokaryotes > Bacteria > Actinomycetota > Mycobacteroides)
Derived from the reference map by orthology, which does not show that the pathway is active here.

Further reactions
3,4-Dihydroxy-9,10-secoandrosta-1,3,5(10)-triene-9,17-dione <=> 3-Hydroxy-5,9,17-trioxo-4,5:9,10-disecoandrosta-1(10),2-dien-4-oate. 3,4-Dihydroxy-9,10-secoandrosta-1,3,5(10)-triene-9,17-dione + Oxygen <=> 3-Hydroxy-5,9,17-trioxo-4,5:9,10-disecoandrosta-1(10),2-dien-4-oate (R04597, EC 1.13.11.25). Catalysed by 3,4-dihydroxy-9,10-secoandrosta-1,3,5(10)-triene-9,17-dione 4,5-dioxygenase: BAB75_00670, BAB75_03540.
Links 3-Hydroxy-5,9,17-trioxo-4,5:9,10-disecoandrosta-1(10),2-dien-4-oate and 3-[(3aS,4S,7aS)-7a-Methyl-1,5-dioxo-octahydro-1H-inden-4-yl]propanoate. 3-Hydroxy-5,9,17-trioxo-4,5:9,10-disecoandrosta-1(10),2-dien-4-oate + H2O <=> 3-[(3aS,4S,7aS)-7a-Methyl-1,5-dioxo-octahydro-1H-inden-4-yl]propanoate + (2Z,4Z)-2-Hydroxyhexa-2,4-dienoate (R09883, EC 3.7.1.17). Catalysed by 4,5:9,10-diseco-3-hydroxy-5,9,17-trioxoandrosta-1(10),2-diene-4-oate hydrolase: BAB75_13835.
3-[(3aS,4S,7aS)-7a-Methyl-1,5-dioxo-octahydro-1H-inden-4-yl]propanoate <=> 3-[(3aS,4S,7aS)-7a-Methyl-1,5-dioxo-octahydro-1H-inden-4-yl]propanoyl-CoA. ATP + 3-[(3aS,4S,7aS)-7a-Methyl-1,5-dioxo-octahydro-1H-inden-4-yl]propanoate + CoA <=> AMP + Diphosphate + 3-[(3aS,4S,7aS)-7a-Methyl-1,5-dioxo-octahydro-1H-inden-4-yl]propanoyl-CoA (R10769, EC 6.2.1.41). Catalysed by HIP---CoA ligase: BAB75_03595.
3-[(3aS,4S,7aS)-7a-Methyl-1,5-dioxo-octahydro-1H-inden-4-yl]propanoyl-CoA <=> 3-[(3aS,4S,5R,7aS)-5-Hydroxy-7a-methyl-1-oxooctahydro-1H-inden-4-yl]propanoyl-CoA (R13475, EC 1.1.-.-). Catalysed by hydroxylacyl dehydrogenase: BAB75_03605.
N-Succinyl-LL-2,6-diaminoheptanedioate <=> LL-2,6-Diaminoheptanedioate. N-Succinyl-LL-2,6-diaminoheptanedioate + H2O <=> Succinate + LL-2,6-Diaminoheptanedioate (R02734, EC 3.5.1.18). Catalysed by succinyl-diaminopimelate desuccinylase: BAB75_07190, BAB75_21545.
LL-2,6-Diaminoheptanedioate <=> meso-2,6-Diaminoheptanedioate (R02735, EC 5.1.1.7). Catalysed by diaminopimelate epimerase: BAB75_16360.
meso-2,6-Diaminoheptanedioate <=> L-Lysine. meso-2,6-Diaminoheptanedioate <=> L-Lysine + CO2 (R00451, EC 4.1.1.20). Catalysed by diaminopimelate decarboxylase: BAB75_06135, BAB75_07745.
L-Fuculose 1-phosphate <=> (S)-Lactaldehyde + Glycerone phosphate. L-Fuculose 1-phosphate <=> Glycerone phosphate + (S)-Lactaldehyde (R02262, EC 4.1.2.17). Catalysed by L-fuculose-phosphate aldolase: BAB75_05585.
2-Carboxy-2,5-dihydro-5-oxofuran-2-acetate <=> 2-Oxo-2,3-dihydrofuran-5-acetate. 2-Carboxy-2,5-dihydro-5-oxofuran-2-acetate <=> 2-Oxo-2,3-dihydrofuran-5-acetate + CO2 (R03470, EC 4.1.1.44). Catalysed by 4-carboxymuconolactone decarboxylase: BAB75_06650; 3-oxoadipate enol-lactonase / 4-carboxymuconolactone decarboxylase: BAB75_27020.
D-Allose 6-phosphate <=> D-Allulose 6-phosphate (R09030, EC 5.3.1.6). Catalysed by ribose 5-phosphate isomerase B: BAB75_08555.
3-Hydroxy-3-(4-methylpent-3-en-1-yl)glutaryl-CoA <=> 7-Methyl-3-oxo-6-octenoyl-CoA. 3-Hydroxy-3-(4-methylpent-3-en-1-yl)glutaryl-CoA <=> 7-Methyl-3-oxo-6-octenoyl-CoA + Acetate (R08090, EC 4.1.3.4). Catalysed by hydroxymethylglutaryl-CoA lyase: BAB75_26180.
7-Methyl-3-oxo-6-octenoyl-CoA <=> 5-Methylhex-4-enoyl-CoA + Acetyl-CoA. 7-Methyl-3-oxo-6-octenoyl-CoA + CoA <=> 5-Methylhex-4-enoyl-CoA + Acetyl-CoA (R08091, EC 2.3.1.16). Catalysed by acetyl-CoA acyltransferase: BAB75_03615, BAB75_03680, BAB75_02415, BAB75_05340, BAB75_10050, BAB75_18875.
(2E)-5-Methylhexa-2,4-dienoyl-CoA <=> 3-Hydroxy-5-methylhex-4-enoyl-CoA. (2E)-5-Methylhexa-2,4-dienoyl-CoA + H2O <=> 3-Hydroxy-5-methylhex-4-enoyl-CoA (R08093, EC 4.2.1.17). Catalysed by enoyl-CoA hydratase: BAB75_06470, BAB75_14815, BAB75_18125; 3-hydroxyacyl-CoA dehydrogenase / enoyl-CoA hydratase / 3-hydroxybutyryl-CoA epimerase: BAB75_04755.
3-Hydroxy-5-methylhex-4-enoyl-CoA <=> 5-Methyl-3-oxo-4-hexenoyl-CoA. 3-Hydroxy-5-methylhex-4-enoyl-CoA + NAD+ <=> 5-Methyl-3-oxo-4-hexenoyl-CoA + NADH + H+ (R08094, EC 1.1.1.35). Catalysed by 3-hydroxyacyl-CoA dehydrogenase / enoyl-CoA hydratase / 3-hydroxybutyryl-CoA epimerase: BAB75_04755.
5-Methyl-3-oxo-4-hexenoyl-CoA <=> 3-Methylcrotonyl-CoA. 5-Methyl-3-oxo-4-hexenoyl-CoA + CoA <=> 3-Methylcrotonyl-CoA + Acetyl-CoA (R08095, EC 2.3.1.16). Catalysed by acetyl-CoA acyltransferase: BAB75_03615, BAB75_03680, BAB75_02415, BAB75_05340, BAB75_10050, BAB75_18875.
O-Phospho-L-serine <=> 3-Phosphonooxypyruvate. O-Phospho-L-serine + 2-Oxoglutarate <=> 3-Phosphonooxypyruvate + L-Glutamate (R04173, EC 2.6.1.52). Catalysed by phosphoserine aminotransferase: BAB75_04995.
2,3,4,5-Tetrahydrodipicolinate <=> (2S,4S)-4-Hydroxy-2,3,4,5-tetrahydrodipicolinate. 2,3,4,5-Tetrahydrodipicolinate + NAD+ + H2O <=> (2S,4S)-4-Hydroxy-2,3,4,5-tetrahydrodipicolinate + NADH + H+ (R04198, EC 1.17.1.8). Catalysed by 4-hydroxy-tetrahydrodipicolinate reductase: BAB75_04275, BAB75_16650.
2,3,4,5-Tetrahydrodipicolinate <=> (2S,4S)-4-Hydroxy-2,3,4,5-tetrahydrodipicolinate. 2,3,4,5-Tetrahydrodipicolinate + NADP+ + H2O <=> (2S,4S)-4-Hydroxy-2,3,4,5-tetrahydrodipicolinate + NADPH + H+ (R04199, EC 1.17.1.8). Catalysed by 4-hydroxy-tetrahydrodipicolinate reductase: BAB75_04275, BAB75_16650.
Protoanemonin <=> cis-Acetylacrylate. Protoanemonin + H2O <=> cis-Acetylacrylate (R05510, EC 3.1.1.45). Catalysed by carboxymethylenebutenolidase: BAB75_17045, BAB75_17445, BAB75_20675.
2,3,4,5-Tetrahydrodipicolinate <=> N-Succinyl-2-L-amino-6-oxoheptanedioate. Succinyl-CoA + 2,3,4,5-Tetrahydrodipicolinate + H2O <=> CoA + N-Succinyl-2-L-amino-6-oxoheptanedioate (R04365, EC 2.3.1.117). Catalysed by 2,3,4,5-tetrahydropyridine-2,6-dicarboxylate N-succinyltransferase: BAB75_07185.
N-Succinyl-LL-2,6-diaminoheptanedioate <=> N-Succinyl-2-L-amino-6-oxoheptanedioate. N-Succinyl-LL-2,6-diaminoheptanedioate + 2-Oxoglutarate <=> N-Succinyl-2-L-amino-6-oxoheptanedioate + L-Glutamate (R04475, EC 2.6.1.17). Catalysed by acetylornithine/N-succinyldiaminopimelate aminotransferase: BAB75_12480; N-succinyldiaminopimelate aminotransferase: BAB75_04740.
cis-4-Carboxymethylenebut-2-en-4-olide <=> 2-Maleylacetate. cis-4-Carboxymethylenebut-2-en-4-olide + H2O <=> 2-Maleylacetate (R03893, EC 3.1.1.45). Catalysed by carboxymethylenebutenolidase: BAB75_17045, BAB75_17445, BAB75_20675.
3-Sulfocatechol <=> 2-Hydroxymuconate. 3-Sulfocatechol + Oxygen + H2O <=> 2-Hydroxymuconate + Sulfite (R07795, EC 1.13.11.2). Catalysed by catechol 2,3-dioxygenase: BAB75_22750.
Parathion <=> Paraoxon. Parathion + [Reduced NADPH---hemoprotein reductase] + Oxygen <=> Paraoxon + [Oxidized NADPH---hemoprotein reductase] + Sulfur + H2O (R05259, EC 1.14.14.1). Catalysed by cytochrome P450 / NADPH-cytochrome P450 reductase: BAB75_25025.
1,2-Dichloroethane <=> 2-Chloroethanol. 1,2-Dichloroethane + H2O <=> 2-Chloroethanol + Hydrochloric acid (R05284, EC 3.8.1.5). Catalysed by haloalkane dehalogenase: BAB75_07550, BAB75_16500.
Chloroacetaldehyde <=> Chloroacetic acid. Chloroacetaldehyde + NAD+ + H2O <=> Chloroacetic acid + NADH + H+ (R05286, EC 1.2.1.3). Catalysed by aldehyde dehydrogenase (NAD+): BAB75_06635, BAB75_12775, BAB75_20785, BAB75_21615, BAB75_25370, BAB75_25980.
Chloroacetic acid <=> Glycolate. Chloroacetic acid + H2O <=> Glycolate + Hydrochloric acid (R05287, EC 3.8.1.2). Catalysed by 2-haloacid dehalogenase: BAB75_15450, BAB75_16450.
trans-1,3-Dichloropropene <=> trans-3-Chloro-2-propene-1-ol. trans-1,3-Dichloropropene + H2O <=> trans-3-Chloro-2-propene-1-ol + Hydrochloric acid (R05367, EC 3.8.1.5). Catalysed by haloalkane dehalogenase: BAB75_07550, BAB75_16500.
trans-3-Chloro-2-propene-1-ol <=> trans-3-Chloroallyl aldehyde. trans-3-Chloro-2-propene-1-ol + NAD+ <=> trans-3-Chloroallyl aldehyde + NADH + H+ (R05233, EC 1.1.1.1). Catalysed by S-(hydroxymethyl)glutathione dehydrogenase / alcohol dehydrogenase: BAB75_25760.
trans-3-Chloroallyl aldehyde <=> trans-3-Chloroacrylic acid. trans-3-Chloroallyl aldehyde + H2O <=> trans-3-Chloroacrylic acid + 2 H+ (R05237, EC 1.2.1.3). Catalysed by aldehyde dehydrogenase (NAD+): BAB75_06635, BAB75_12775, BAB75_20785, BAB75_21615, BAB75_25370, BAB75_25980.
cis-1,3-Dichloropropene <=> cis-3-Chloro-2-propene-1-ol. cis-1,3-Dichloropropene + H2O <=> cis-3-Chloro-2-propene-1-ol + Hydrochloric acid (R05368, EC 3.8.1.5). Catalysed by haloalkane dehalogenase: BAB75_07550, BAB75_16500.
cis-3-Chloro-2-propene-1-ol <=> cis-3-Chloroallyl aldehyde. cis-3-Chloro-2-propene-1-ol + NAD+ <=> cis-3-Chloroallyl aldehyde + NADH + H+ (R05234, EC 1.1.1.1). Catalysed by S-(hydroxymethyl)glutathione dehydrogenase / alcohol dehydrogenase: BAB75_25760.
cis-3-Chloroallyl aldehyde <=> cis-3-Chloroacrylic acid. cis-3-Chloroallyl aldehyde + H2O <=> cis-3-Chloroacrylic acid + 2 H+ (R05238, EC 1.2.1.3). Catalysed by aldehyde dehydrogenase (NAD+): BAB75_06635, BAB75_12775, BAB75_20785, BAB75_21615, BAB75_25370, BAB75_25980.
1,3,4,6-Tetrachloro-1,4-cyclohexadiene <=> 2,4,5-Trichloro-2,5-cyclohexadiene-1-ol. 1,3,4,6-Tetrachloro-1,4-cyclohexadiene + H2O <=> 2,4,5-Trichloro-2,5-cyclohexadiene-1-ol + Hydrochloric acid (R05369, EC 3.8.1.5). Catalysed by haloalkane dehalogenase: BAB75_07550, BAB75_16500.
2,4,5-Trichloro-2,5-cyclohexadiene-1-ol <=> 2,5-Dichloro-2,5-cyclohexadiene-1,4-diol. 2,4,5-Trichloro-2,5-cyclohexadiene-1-ol + H2O <=> 2,5-Dichloro-2,5-cyclohexadiene-1,4-diol + Hydrochloric acid (R05370, EC 3.8.1.5). Catalysed by haloalkane dehalogenase: BAB75_07550, BAB75_16500.
3-Vinylcatechol <=> 2-Hydroxy-6-oxoocta-2,4,7-trienoate. 3-Vinylcatechol + Oxygen <=> 2-Hydroxy-6-oxoocta-2,4,7-trienoate (R05404, EC 1.13.11.2). Catalysed by catechol 2,3-dioxygenase: BAB75_22750.
Benzoylacetyl-CoA <=> Benzoyl-CoA. Benzoylacetyl-CoA + CoA <=> Benzoyl-CoA + Acetyl-CoA (R05506, EC 2.3.1.16). Catalysed by acetyl-CoA acyltransferase: BAB75_03615, BAB75_03680, BAB75_02415, BAB75_05340, BAB75_10050, BAB75_18875.
3-(3-Hydroxyphenyl)propanoic acid <=> 3-(2,3-Dihydroxyphenyl)propanoate. 3-(3-Hydroxyphenyl)propanoic acid + Oxygen + NADH + H+ <=> 3-(2,3-Dihydroxyphenyl)propanoate + H2O + NAD+ (R06786, EC 1.14.13.127). Catalysed by 3-(3-hydroxy-phenyl)propionate hydroxylase: BAB75_13830, BAB75_21500.
Phenylpropanoate <=> cis-3-(Carboxy-ethyl)-3,5-cyclo-hexadiene-1,2-diol. Phenylpropanoate + Oxygen + NADH + H+ <=> cis-3-(Carboxy-ethyl)-3,5-cyclo-hexadiene-1,2-diol + NAD+ (R06782, EC 1.14.12.19). Catalysed by 3-phenylpropionate/trans-cinnamate dioxygenase ferredoxin reductase component: BAB75_00160, BAB75_11005.
4-Chlorocatechol <=> 5-Chloro-2-hydroxymuconic semialdehyde. 4-Chlorocatechol + Oxygen <=> 5-Chloro-2-hydroxymuconic semialdehyde (R05406, EC 1.13.11.2). Catalysed by catechol 2,3-dioxygenase: BAB75_22750.
cis-2-Chloro-4-carboxymethylenebut-2-en-1,4-olide <=> 2-Chloromaleylacetate. cis-2-Chloro-4-carboxymethylenebut-2-en-1,4-olide + H2O <=> 2-Chloromaleylacetate (R05511, EC 3.1.1.45). Catalysed by carboxymethylenebutenolidase: BAB75_17045, BAB75_17445, BAB75_20675.
trans-4-Carboxymethylenebut-2-en-4-olide <=> 2-Maleylacetate. trans-4-Carboxymethylenebut-2-en-4-olide + H2O <=> 2-Maleylacetate (R06838, EC 3.1.1.45). Catalysed by carboxymethylenebutenolidase: BAB75_17045, BAB75_17445, BAB75_20675.
Urea-1-carboxylate <=> CO2. Urea-1-carboxylate + H2O <=> 2 CO2 + 2 Ammonia (R00005, EC 3.5.1.54). Catalysed by allophanate hydrolase: BAB75_08470.
Biuret <=> Urea-1-carboxylate. Biuret + H2O <=> Urea-1-carboxylate + Ammonia (R05563, EC 3.5.1.84). Catalysed by biuret amidohydrolase: BAB75_18380.
(R)-Limonene <=> Limonene-1,2-epoxide. (R)-Limonene + NADH + Oxygen + H+ <=> Limonene-1,2-epoxide + NAD+ + H2O (R06398, EC 1.14.13.107). Catalysed by limonene 1,2-monooxygenase: BAB75_03225.
Limonene-1,2-epoxide <=> Limonene-1,2-diol. Limonene-1,2-epoxide + H2O <=> Limonene-1,2-diol (R05784, EC 3.3.2.8). Catalysed by limonene-1,2-epoxide hydrolase: BAB75_16470, BAB75_16475.
2,5-Dichloro-carboxymethylenebut-2-en-4-olide <=> 2,5-Dichloro-4-oxohex-2-enedioate. 2,5-Dichloro-carboxymethylenebut-2-en-4-olide + H2O <=> 2,5-Dichloro-4-oxohex-2-enedioate (R06835, EC 3.1.1.45). Catalysed by carboxymethylenebutenolidase: BAB75_17045, BAB75_17445, BAB75_20675.
1-Hydroxymethylnaphthalene <=> 1-Naphthaldehyde. 1-Hydroxymethylnaphthalene + NAD+ <=> 1-Naphthaldehyde + NADH + H+ (R06917, EC 1.1.1.1). Catalysed by S-(hydroxymethyl)glutathione dehydrogenase / alcohol dehydrogenase: BAB75_25760.
(2-Naphthyl)methanol <=> 2-Naphthaldehyde. (2-Naphthyl)methanol + NAD+ <=> 2-Naphthaldehyde + NADH + H+ (R06927, EC 1.1.1.1). Catalysed by S-(hydroxymethyl)glutathione dehydrogenase / alcohol dehydrogenase: BAB75_25760.
2-Phenylacetamide <=> Phenylacetic acid. 2-Phenylacetamide + H2O <=> Phenylacetic acid + Ammonia (R02540, EC 3.5.1.4). Catalysed by amidase: BAB75_03235, BAB75_04255, BAB75_05345, BAB75_07290, BAB75_09050, BAB75_11690.
beta-1,2,3,4,5,6-Hexachlorocyclohexane <=> beta-2,3,4,5,6-Pentachlorocyclohexanol. beta-1,2,3,4,5,6-Hexachlorocyclohexane + H2O <=> beta-2,3,4,5,6-Pentachlorocyclohexanol + Hydrochloric acid (R07669, EC 3.8.1.5). Catalysed by haloalkane dehalogenase: BAB75_07550, BAB75_16500.
beta-2,3,4,5,6-Pentachlorocyclohexanol <=> beta-2,3,5,6-Tetrachloro-1,4-cyclohexanediol. beta-2,3,4,5,6-Pentachlorocyclohexanol + H2O <=> beta-2,3,5,6-Tetrachloro-1,4-cyclohexanediol + Hydrochloric acid (R07670, EC 3.8.1.5). Catalysed by haloalkane dehalogenase: BAB75_07550, BAB75_16500.
Thiobenzamide <=> Thiobenzamide S-oxide. Thiobenzamide + Oxygen + NADPH + H+ <=> Thiobenzamide S-oxide + NADP+ + H2O (R07836, EC 1.14.13.-). Catalysed by monooxygenase: BAB75_00810, BAB75_05275.
Thiobenzamide S-oxide <=> Thiobenzamide S,S-dioxide. Thiobenzamide S-oxide + NADPH + H+ + Oxygen <=> Thiobenzamide S,S-dioxide + NADP+ + H2O (R07837, EC 1.14.13.-). Catalysed by monooxygenase: BAB75_00810, BAB75_05275.
Benzamide <=> Benzoate. Benzamide + H2O <=> Benzoate + Ammonia (R05590, EC 3.5.1.4). Catalysed by amidase: BAB75_03235, BAB75_04255, BAB75_05345, BAB75_07290, BAB75_09050, BAB75_11690.
Trinitrotoluene <=> 4-Hydroxylamino-2,6-dinitrotoluene. Trinitrotoluene + 2 NADPH + 2 H+ <=> 4-Hydroxylamino-2,6-dinitrotoluene + 2 NADP+ + H2O (R08014, EC 1.-.-.-). Catalysed by N-ethylmaleimide reductase: BAB75_12770.
Trinitrotoluene <=> 4-Hydroxylamino-2,6-dinitrotoluene. Trinitrotoluene + 2 NADH + 2 H+ <=> 4-Hydroxylamino-2,6-dinitrotoluene + 2 NAD+ + H2O (R08017, EC 1.-.-.-). Catalysed by N-ethylmaleimide reductase: BAB75_12770.
Trinitrotoluene <=> 2-Hydroxylamino-4,6-dinitrotoluene. Trinitrotoluene + 2 NADH + 2 H+ <=> 2-Hydroxylamino-4,6-dinitrotoluene + 2 NAD+ + H2O (R08042, EC 1.-.-.-). Catalysed by N-ethylmaleimide reductase: BAB75_12770.
Links (R)-(+)-Citronellal and Citronellate. (R)-(+)-Citronellal + NAD+ + H2O <=> Citronellate + NADH + H+ (R08087, EC 1.2.1.-). Catalysed by citronellol/citronellal dehydrogenase: BAB75_22505.
Citronellyl-CoA <=> Geranoyl-CoA. Citronellyl-CoA + Acceptor <=> Geranoyl-CoA + Reduced acceptor (R08089, EC 1.3.99.-). Catalysed by citronellyl-CoA dehydrogenase: BAB75_10010.
Links (S)-(-)-Citronellal and Citronellate. (S)-(-)-Citronellal + NAD+ + H2O <=> Citronellate + NADH + H+ (R08096, EC 1.2.1.-). Catalysed by citronellol/citronellal dehydrogenase: BAB75_22505.
5-Fluoromuconolactone <=> 2-Maleylacetate. 5-Fluoromuconolactone + H2O <=> 2-Maleylacetate + Hydrofluoric acid (R08120, EC 3.1.1.45). Catalysed by carboxymethylenebutenolidase: BAB75_17045, BAB75_17445, BAB75_20675.
4-Fluoromuconolactone <=> 2-Maleylacetate. 4-Fluoromuconolactone + H2O <=> 2-Maleylacetate + Hydrofluoric acid (R08121, EC 3.1.1.45). Catalysed by carboxymethylenebutenolidase: BAB75_17045, BAB75_17445, BAB75_20675.
2,3,5-Trichlorodienelactone <=> 2,3,5-Trichloromaleylacetate. 2,3,5-Trichlorodienelactone + H2O <=> 2,3,5-Trichloromaleylacetate (R09136, EC 3.1.1.45). Catalysed by carboxymethylenebutenolidase: BAB75_17045, BAB75_17445, BAB75_20675.
3-Chloro-2-methyldienelactone <=> 3-Chloro-2-methylmaleylacetate. 3-Chloro-2-methyldienelactone + H2O <=> 3-Chloro-2-methylmaleylacetate (R09220, EC 3.1.1.45). Catalysed by carboxymethylenebutenolidase: BAB75_17045, BAB75_17445, BAB75_20675.
2-Chloro-5-methyl-cis-dienelactone <=> 2-Chloro-5-methylmaleylacetate. 2-Chloro-5-methyl-cis-dienelactone + H2O <=> 2-Chloro-5-methylmaleylacetate (R09222, EC 3.1.1.45). Catalysed by carboxymethylenebutenolidase: BAB75_17045, BAB75_17445, BAB75_20675.
(S)-Limonene <=> (4S)-Limonene-1,2-epoxide. (S)-Limonene + NADH + H+ + Oxygen <=> (4S)-Limonene-1,2-epoxide + NAD+ + H2O (R09385, EC 1.14.13.107). Catalysed by limonene 1,2-monooxygenase: BAB75_03225.
(4S)-Limonene-1,2-epoxide <=> (1R,2R,4S)-Limonene-1,2-diol. (4S)-Limonene-1,2-epoxide + H2O <=> (1R,2R,4S)-Limonene-1,2-diol (R09387, EC 3.3.2.8). Catalysed by limonene-1,2-epoxide hydrolase: BAB75_16470, BAB75_16475.
(S)-Limonene <=> (4S)-Limonene-1,2-epoxide. (S)-Limonene + NADPH + Oxygen + H+ <=> (4S)-Limonene-1,2-epoxide + NADP+ + H2O (R09389, EC 1.14.13.107). Catalysed by limonene 1,2-monooxygenase: BAB75_03225.
(R)-Limonene <=> Limonene-1,2-epoxide. (R)-Limonene + NADPH + Oxygen + H+ <=> Limonene-1,2-epoxide + NADP+ + H2O (R09393, EC 1.14.13.107). Catalysed by limonene 1,2-monooxygenase: BAB75_03225.
(R)-Lactate <=> Methylglyoxal. (R)-Lactate <=> Methylglyoxal + H2O (R09796, EC 4.2.1.130). Catalysed by D-lactate dehydratase / protein deglycase: BAB75_15755.
5alpha-Androstane-3,17-dione <=> Androstenedione. 5alpha-Androstane-3,17-dione + Acceptor <=> Androstenedione + Reduced acceptor (R01834, EC 1.3.99.5). Catalysed by 3-oxo-5alpha-steroid 4-dehydrogenase: BAB75_03735.
5-Androstene-3,17-dione <=> Androstenedione (R09955, EC 5.3.3.1). Catalysed by steroid Delta-isomerase: BAB75_06575, BAB75_23870.
Links beta-Citronellol and (R)-(+)-Citronellal. beta-Citronellol + NAD+ <=> (R)-(+)-Citronellal + NADH + H+ (R10125, EC 1.1.1.-). Catalysed by citronellol/citronellal dehydrogenase: BAB75_22505.
Links (-)-Citronellol and (S)-(-)-Citronellal. (-)-Citronellol + NAD+ <=> (S)-(-)-Citronellal + NADH + H+ (R10126, EC 1.1.1.-). Catalysed by citronellol/citronellal dehydrogenase: BAB75_22505.
Methanesulfonic acid <=> Sulfite. Methanesulfonic acid + Reduced FMN + Oxygen <=> FMN + Sulfite + H2O + Formaldehyde (R10206, EC 1.14.14.34, 1.14.14.5). Catalysed by alkanesulfonate monooxygenase: BAB75_11885, BAB75_20240.
2,6-Dihydroxybenzoate <=> Resorcinol. 2,6-Dihydroxybenzoate <=> Resorcinol + CO2 (R11353, EC 4.1.1.103). Catalysed by gamma-resorcylate decarboxylase: BAB75_20445.
2-Aminoethylphosphonate <=> Phosphonoacetaldehyde. 2-Aminoethylphosphonate + Oxygen + H2O <=> Phosphonoacetaldehyde + Ammonia + Hydrogen peroxide (R13389, EC 1.5.3.27). Catalysed by 2-(methylaminoethyl)phosphonate oxidase: BAB75_08105.
3,24-Dioxocholest-4-en-26-oyl-CoA <=> 3-Oxochol-4-en-24-oyl-CoA. 3,24-Dioxocholest-4-en-26-oyl-CoA + CoA <=> 3-Oxochol-4-en-24-oyl-CoA + Propanoyl-CoA (R13467, EC 2.3.1.16). Catalysed by acetyl-CoA acyltransferase: BAB75_03615, BAB75_03680, BAB75_02415, BAB75_05340, BAB75_10050, BAB75_18875.
3-Oxochol-4-en-24-oyl-CoA <=> 3-Oxochol-4,22-dien-24-oyl-CoA. 3-Oxochol-4-en-24-oyl-CoA + Acceptor <=> 3-Oxochol-4,22-dien-24-oyl-CoA + Reduced acceptor (R13468, EC 1.3.99.-). Catalysed by 3-oxochol-4-en-24-oyl-CoA dehydrogenase: BAB75_03520.
(22S)-Hydroxy-3-oxochol-4-en-24-oyl-CoA <=> 3,22-Dioxochol-4-en-24-oyl-CoA. (22S)-Hydroxy-3-oxochol-4-en-24-oyl-CoA + NAD+ <=> 3,22-Dioxochol-4-en-24-oyl-CoA + NADH + H+ (R13470, EC 1.1.1.-). Catalysed by (22S)-hydroxy-3-oxochol-4-en-24-oyl-CoA dehydrogenase: BAB75_23795.
3,22-Dioxochol-4-en-24-oyl-CoA <=> 3-Oxopregnene-20-carboxyl-CoA. 3,22-Dioxochol-4-en-24-oyl-CoA + CoA <=> 3-Oxopregnene-20-carboxyl-CoA + Acetyl-CoA (R13471, EC 2.3.1.16). Catalysed by acetyl-CoA acyltransferase: BAB75_03615, BAB75_03680, BAB75_02415, BAB75_05340, BAB75_10050, BAB75_18875.
3-Oxo-4,17-pregnadiene-20-carboxyl-CoA <=> 17-Hydroxy-3-oxo-4-pregnene-20-carboxyl-CoA. 3-Oxo-4,17-pregnadiene-20-carboxyl-CoA + H2O <=> 17-Hydroxy-3-oxo-4-pregnene-20-carboxyl-CoA (R13473, EC 4.2.1.-). Catalysed by 3-oxo-4,17-pregnadiene-20-carboxyl-CoA hydratase alpha subunit: BAB75_03700; 3-oxo-4,17-pregnadiene-20-carboxyl-CoA hydratase beta subunit: BAB75_03705.
17-Hydroxy-3-oxo-4-pregnene-20-carboxyl-CoA <=> Androstenedione. 17-Hydroxy-3-oxo-4-pregnene-20-carboxyl-CoA <=> Androstenedione + Propanoyl-CoA (R13474, EC 4.1.3.-). Catalysed by 17-hydroxy-3-oxo-4-pregnene-20-carboxyl-CoA lyase: BAB75_03710.
(2E)-3-[(3aS,4S,5R,7aS)-5-Hydroxy-7a-methyl-1-oxooctahydro-1H-inden-4-yl]prop-2-enoyl-CoA <=> 3-[(3aS,4S,5R,7aS)-5-Hydroxy-7a-methyl-1-oxooctahydro-1H-inden-4-yl]-3-hydroxypropanoyl-CoA. (2E)-3-[(3aS,4S,5R,7aS)-5-Hydroxy-7a-methyl-1-oxooctahydro-1H-inden-4-yl]prop-2-enoyl-CoA + H2O <=> 3-[(3aS,4S,5R,7aS)-5-Hydroxy-7a-methyl-1-oxooctahydro-1H-inden-4-yl]-3-hydroxypropanoyl-CoA (R13477, EC 4.2.1.-). Catalysed by enoyl-CoA hydratase: BAB75_25965.
3-[(3aS,4S,5R,7aS)-5-Hydroxy-7a-methyl-1-oxooctahydro-1H-inden-4-yl]-3-oxopropanoyl-CoA <=> (3aS,4S,5R,7aS)-5-Hydroxy-7a-methyl-1-oxooctahydro-1H-indene-4-carboxyl-CoA + Acetyl-CoA. 3-[(3aS,4S,5R,7aS)-5-Hydroxy-7a-methyl-1-oxooctahydro-1H-inden-4-yl]-3-oxopropanoyl-CoA + CoA <=> (3aS,4S,5R,7aS)-5-Hydroxy-7a-methyl-1-oxooctahydro-1H-indene-4-carboxyl-CoA + Acetyl-CoA (R13479, EC 2.3.1.16). Catalysed by acetyl-CoA acyltransferase: BAB75_03615, BAB75_03680, BAB75_02415, BAB75_05340, BAB75_10050, BAB75_18875.
(3aS,4S,5R,7aS)-5-Hydroxy-7a-methyl-1-oxooctahydro-1H-indene-4-carboxyl-CoA <=> (7aS)-7a-Methyl-1,5-dioxo-2,3,5,6,7,7a-hexahydro-1H-indene-4-carboxyl-CoA (R13480). Catalysed by hydroxylacyl dehydrogenase: BAB75_03605; acyl-CoA dehydrogenase: BAB75_03635.
(3R)-2-(2-carboxyethyl)-3-methyl-6-oxocyclohex-1-ene-1-carboxyl-CoA <=> 9-Carboxy-6-methyl-3,7-dioxononanoyl-CoA. (3R)-2-(2-carboxyethyl)-3-methyl-6-oxocyclohex-1-ene-1-carboxyl-CoA + H2O <=> 9-Carboxy-6-methyl-3,7-dioxononanoyl-CoA (R13482, EC 4.1.-.-). Catalysed by COCHEA-CoA hydrolase alpha subunit: BAB75_03645; COCHEA-CoA hydrolase beta subunit: BAB75_03640.
9-Carboxy-6-methyl-3,7-dioxononanoyl-CoA <=> 7-Carboxy-4-methyl-5-oxoheptanoyl-CoA. 9-Carboxy-6-methyl-3,7-dioxononanoyl-CoA + CoA <=> 7-Carboxy-4-methyl-5-oxoheptanoyl-CoA + Acetyl-CoA (R13483, EC 2.3.1.16). Catalysed by acetyl-CoA acyltransferase: BAB75_03615, BAB75_03680, BAB75_02415, BAB75_05340, BAB75_10050, BAB75_18875.
Guanidine <=> Carboxyguanidine. ATP + Guanidine + HCO3- <=> ADP + Orthophosphate + Carboxyguanidine (R13626, EC 6.3.4.26). Catalysed by urea/guanidine carboxylase: BAB75_23470.

Other genes on the map
BAB75_04730: carnitine dehydratase [K01796; EC 5.1.99.4]
BAB75_00150: 2Fe-2S ferredoxin [K04755]
BAB75_11015: 2Fe-2S ferredoxin [K04755]
BAB75_05655: dimethyl sulfone monooxygenase SfnG [K17228; EC 1.14.14.35]
BAB75_03690: acyl-CoA dehydrogenase [K22821; EC 1.3.99.-]
BAB75_03695: acyl-CoA dehydrogenase [K22822; EC 1.3.99.-]
BAB75_03725: 3-alpha,7-alpha, 12-alpha-trihydroxy-5-beta-cholest-24-enoyl-CoA hydratase [K28218; EC 4.2.1.-]
BAB75_03580: acyl-CoA dehydrogenase [K28221; EC 1.3.99.-]
BAB75_03600: acyl-CoA dehydrogenase [K28222; EC 1.3.99.-]
BAB75_03660: short-chain dehydrogenase [K28225; EC 1.1.-.-]
BAB75_03650: enoyl-CoA hydratase [K28227; EC 4.1.-.-]
BAB75_03590: acyl-CoA dehydrogenase [K28230; EC 1.3.99.-]
BAB75_03585: acyl-CoA dehydrogenase [K28231; EC 1.3.99.-]
BAB75_22875: enoyl-CoA hydratase [K28232; EC 4.2.1.-]

Modules complete in this genome
Ectoine biosynthesis, aspartate => ectoine (M00033)
Pentose phosphate pathway (Pentose phosphate cycle) (M00004)
Pentose phosphate pathway, oxidative phase, glucose-6P => ribulose-5P (M00006)
Pentose phosphate pathway, non-oxidative phase, fructose-6P => ribose-5P (M00007)
Assimilatory sulfate reduction, sulfate => H2S (M00176)
Phosphate acetyltransferase-acetate kinase pathway, acetyl-CoA => acetate (M00579)
Methylcitrate cycle (M00982)
